Organism: Dysgonomonas gadei ATCC BAA-286
Category: Metabolite Pathway / Metabolic
Propagated by homology from SMP0000940

Description
The sulfur metabolism pathway starts in three possible ways. The first is the uptake of sulfate through an active transport reaction via a sulfate transport system containing an ATP-binding protein which hydrolyses ATP. Sulfate is converted by the sulfate adenylyltransferase enzymatic complex to adenosine phosphosulfate through the addition of adenine from a molecule of ATP, along with one phosphate group. Adenosine phosphosulfate is further converted to phoaphoadenosine phosphosulfate through an ATP hydrolysis and dehydrogenation reaction by the adenylyl-sulfate kinase. Phoaphoadenosine phosphosulfate is finally dehydrogenated and converted to sulfite by phosphoadenosine phosphosulfate reductase. This reaction requires magnesium, and adenosine 3',5'-diphosphate is the bi-product. A thioredoxin is also oxidized. Sulfite can also be produced from the dehydrogenation of cyanide along with the conversion of thiosulfate to thiocyanate by the thiosulfate sulfurtransferase enzymatic complex. Sulfite next undergoes a series of reactions that lead to the production of pyruvic acid, which is a precursor for pathways such as gluconeogenesis. The first reaction in this series is the conversion of sulfite to hydrogen sulfide through hygrogenation and the deoxygenation of sulfite to form a water molecule. The reaction is catalyzed by the sulfite reductase [NADPH] flavoprotein alpha and beta components. Siroheme, 4Fe-4S, flavin mononucleotide, and FAD function as cofactors or prosthetic groups. Hydrogen sulfide next undergoes dehydrogenation in a reversible reaction to form L-Cysteine and acetic acid, via the cysteine synthase complex and the coenzyme pyridoxal 5'-phosphate. L-Cysteine is dehydrogenated and converted to 2-aminoacrylic acid (a bronsted acid) and hydrogen sulfide(which may be reused) by a larger enzymatic complex composed of cysteine synthase A/B, protein malY, cystathionine-β-lyase, and tryptophanase, along with the coenzyme pyridoxal 5'-phosphate. 2-aminoacrylic acid isomerizes to 2-iminopropanoate, which along with a water molecule and a hydrogen ion is lastly converted to pyruvic acid and ammonium in a spontaneous fashion. The second possible initial starting point for sulfur metabolism is the import of taurine(an alternate sulfur source) into the cytoplasm via the taurine ABC transporter complex. Taurine, oxoglutaric acid, and oxygen are converted to sulfite by the alpha-ketoglutarate-dependent taurine dioxygenase. Carbon dioxide, succinic acid, and aminoacetaldehyde are bi-products of this reaction. Sulfite next enters pyruvic acid synthesis as already described. The third variant of sulfur metabolism starts with the import of an alkyl sulfate, in this case 1-butanesulfonate, into the cytoplasm via an aliphatic sulfonate ABC transporter complex which hydrolyses ATP. 1-butanesulfonate is dehydrogenated and along with oxygen is converted to sulfite and betaine aldehyde by the FMNH2-dependent alkanesulfonate monooxygenase enzyme. Water and flavin mononucleotide(which is used in a subsequent reaction as a prosthetic group) are also produced. Sulfite is next converted to pyruvic acid by the process already described.

Pathway: Sulfur Metabolism (Butanesulfonate) (SMP0438620)